A KEGG organism pathway
Organism: Mycobacterium tuberculosis BT1 (Prokaryotes > Bacteria > Actinomycetota > Mycobacterium)
Projected from a reference pathway through KEGG orthologs, so not all of it need apply to this organism.

Reaction sequence 1
1. Pyruvate => (S)-2-Acetolactate. (S)-2-Acetolactate + CO2 <=> 2 Pyruvate (R00226, EC 2.2.1.6). Catalysed by acetolactate synthase I/II/III large subunit: ilvB1 (HKBT1_3155), ilvB2 (HKBT1_3673), ilvX (HKBT1_3711); acetolactate synthase I/III small subunit: ilvN (HKBT1_3154).
2. (S)-2-Acetolactate <=> 3-Hydroxy-3-methyl-2-oxobutanoic acid (R05071, EC 1.1.1.86). Catalysed by ketol-acid reductoisomerase: ilvC (HKBT1_3153).
3. 3-Hydroxy-3-methyl-2-oxobutanoic acid => (R)-2,3-Dihydroxy-3-methylbutanoate. (R)-2,3-Dihydroxy-3-methylbutanoate + NADP+ <=> 3-Hydroxy-3-methyl-2-oxobutanoic acid + NADPH + H+ (R04440, EC 1.1.1.86). Catalysed by ketol-acid reductoisomerase: ilvC.
  Alternative to steps 2-3: (S)-2-Acetolactate => (R)-2,3-Dihydroxy-3-methylbutanoate. (R)-2,3-Dihydroxy-3-methylbutanoate + NADP+ <=> (S)-2-Acetolactate + NADPH + H+ (R04439, EC 1.1.1.86). Catalysed by ketol-acid reductoisomerase: ilvC.
4. (R)-2,3-Dihydroxy-3-methylbutanoate => 3-Methyl-2-oxobutanoic acid. (R)-2,3-Dihydroxy-3-methylbutanoate <=> 3-Methyl-2-oxobutanoic acid + H2O (R04441, EC 4.2.1.9). Catalysed by dihydroxy-acid dehydratase: ilvD (HKBT1_0205).
5. 3-Methyl-2-oxobutanoic acid <=> L-Valine. L-Valine + 2-Oxoglutarate <=> 3-Methyl-2-oxobutanoic acid + L-Glutamate (R01214, EC 2.6.1.42). Catalysed by branched-chain amino acid aminotransferase: ilvE (HKBT1_2330).
6. New starting compound: 2-Oxobutanoate => (S)-2-Aceto-2-hydroxybutanoate. Pyruvate + 2-Oxobutanoate <=> (S)-2-Aceto-2-hydroxybutanoate + CO2 (R08648, EC 2.2.1.6). Catalysed by acetolactate synthase I/II/III large subunit: ilvB1, ilvB2, ilvX; acetolactate synthase I/III small subunit: ilvN.
7. (S)-2-Aceto-2-hydroxybutanoate <=> (R)-3-Hydroxy-3-methyl-2-oxopentanoate (R05069, EC 1.1.1.86). Catalysed by ketol-acid reductoisomerase: ilvC.
8. (R)-3-Hydroxy-3-methyl-2-oxopentanoate => (R)-2,3-Dihydroxy-3-methylpentanoate. (R)-2,3-Dihydroxy-3-methylpentanoate + NADP+ <=> (R)-3-Hydroxy-3-methyl-2-oxopentanoate + NADPH + H+ (R05068, EC 1.1.1.86). Catalysed by ketol-acid reductoisomerase: ilvC.
9. (R)-2,3-Dihydroxy-3-methylpentanoate => (S)-3-Methyl-2-oxopentanoic acid. (R)-2,3-Dihydroxy-3-methylpentanoate <=> (S)-3-Methyl-2-oxopentanoic acid + H2O (R05070, EC 4.2.1.9). Catalysed by dihydroxy-acid dehydratase: ilvD.
10. (S)-3-Methyl-2-oxopentanoic acid <=> L-Isoleucine. L-Isoleucine + 2-Oxoglutarate <=> (S)-3-Methyl-2-oxopentanoic acid + L-Glutamate (R02199, EC 2.6.1.42). Catalysed by branched-chain amino acid aminotransferase: ilvE.

Reaction sequence 2
1. L-Aspartate => 4-Phospho-L-aspartate. ATP + L-Aspartate <=> ADP + 4-Phospho-L-aspartate (R00480, EC 2.7.2.4). Catalysed by aspartate kinase: ask (HKBT1_3915).
2. 4-Phospho-L-aspartate => L-Aspartate 4-semialdehyde. L-Aspartate 4-semialdehyde + Orthophosphate + NADP+ <=> 4-Phospho-L-aspartate + NADPH + H+ (R02291, EC 1.2.1.11). Catalysed by aspartate-semialdehyde dehydrogenase: asd (HKBT1_3914).
3. L-Aspartate 4-semialdehyde => (2S,4S)-4-Hydroxy-2,3,4,5-tetrahydrodipicolinate. L-Aspartate 4-semialdehyde + Pyruvate <=> (2S,4S)-4-Hydroxy-2,3,4,5-tetrahydrodipicolinate + H2O (R10147, EC 4.3.3.7). Catalysed by 4-hydroxy-tetrahydrodipicolinate synthase: dapA (HKBT1_2897).
4. (2S,4S)-4-Hydroxy-2,3,4,5-tetrahydrodipicolinate => 2,3,4,5-Tetrahydrodipicolinate. 2,3,4,5-Tetrahydrodipicolinate + NAD+ + H2O <=> (2S,4S)-4-Hydroxy-2,3,4,5-tetrahydrodipicolinate + NADH + H+ (R04198, EC 1.17.1.8). Catalysed by 4-hydroxy-tetrahydrodipicolinate reductase: dapB (HKBT1_2918). Alternatively: 2,3,4,5-Tetrahydrodipicolinate + NADP+ + H2O <=> (2S,4S)-4-Hydroxy-2,3,4,5-tetrahydrodipicolinate + NADPH + H+ (R04199, EC 1.17.1.8). Catalysed by 4-hydroxy-tetrahydrodipicolinate reductase: dapB.
5. 2,3,4,5-Tetrahydrodipicolinate => N-Succinyl-2-L-amino-6-oxoheptanedioate. Succinyl-CoA + 2,3,4,5-Tetrahydrodipicolinate + H2O <=> CoA + N-Succinyl-2-L-amino-6-oxoheptanedioate (R04365, EC 2.3.1.117). Catalysed by 2,3,4,5-tetrahydropyridine-2,6-dicarboxylate N-succinyltransferase: HKBT1_1277.
6. N-Succinyl-2-L-amino-6-oxoheptanedioate => N-Succinyl-LL-2,6-diaminoheptanedioate. N-Succinyl-LL-2,6-diaminoheptanedioate + 2-Oxoglutarate <=> N-Succinyl-2-L-amino-6-oxoheptanedioate + L-Glutamate (R04475, EC 2.6.1.17). Catalysed by acetylornithine/N-succinyldiaminopimelate aminotransferase: argD (HKBT1_1745); N-succinyldiaminopimelate aminotransferase: HKBT1_0901.
7. N-Succinyl-LL-2,6-diaminoheptanedioate => LL-2,6-Diaminoheptanedioate. N-Succinyl-LL-2,6-diaminoheptanedioate + H2O <=> Succinate + LL-2,6-Diaminoheptanedioate (R02734, EC 3.5.1.18). Catalysed by succinyl-diaminopimelate desuccinylase: dapE (HKBT1_1278).
8. LL-2,6-Diaminoheptanedioate <=> meso-2,6-Diaminoheptanedioate (R02735, EC 5.1.1.7). Catalysed by diaminopimelate epimerase: dapF (HKBT1_2869).
9. meso-2,6-Diaminoheptanedioate => L-Lysine. meso-2,6-Diaminoheptanedioate <=> L-Lysine + CO2 (R00451, EC 4.1.1.20). Catalysed by diaminopimelate decarboxylase: lysA (HKBT1_1373).

Reaction sequence 3 (genes listed for only part of it)
1. L-Aspartate => 4-Phospho-L-aspartate. Reaction R00480 (ask), as in step 1 of reaction sequence 2.
2. 4-Phospho-L-aspartate => L-Aspartate 4-semialdehyde. Reaction R02291 (asd), as in step 2 of reaction sequence 2.
3. L-Aspartate 4-semialdehyde => L-Homoserine. L-Homoserine + NAD+ <=> L-Aspartate 4-semialdehyde + NADH + H+ (R01773, EC 1.1.1.3). Catalysed by homoserine dehydrogenase: thrA (HKBT1_1374). Alternatively: L-Homoserine + NADP+ <=> L-Aspartate 4-semialdehyde + NADPH + H+ (R01775, EC 1.1.1.3). Catalysed by homoserine dehydrogenase: thrA.
4. L-Homoserine => O-Succinyl-L-homoserine. Succinyl-CoA + L-Homoserine <=> CoA + O-Succinyl-L-homoserine (R01777, EC 2.3.1.46). Catalysed by homoserine O-acetyltransferase/O-succinyltransferase: metX (HKBT1_3527).
5. O-Succinyl-L-homoserine => L-Cystathionine. O-Succinyl-L-homoserine + L-Cysteine <=> L-Cystathionine + Succinate (R03260, EC 2.5.1.48). Catalysed by cystathionine gamma-synthase: metB (HKBT1_1140).
6. From the product of step 3: L-Homoserine => O-Phospho-L-homoserine. ATP + L-Homoserine <=> ADP + O-Phospho-L-homoserine (R01771, EC 2.7.1.39). Catalysed by homoserine kinase: thrB (HKBT1_1376).
7. O-Phospho-L-homoserine => L-Cystathionine. Reaction R13363. No gene is listed for this step.
8. L-Cystathionine => L-Homocysteine. L-Cystathionine + H2O <=> L-Homocysteine + Ammonia + Pyruvate (R01286, EC 4.4.1.13). Catalysed by cysteine-S-conjugate beta-lyase: HKBT1_0080, HKBT1_2414.
9. L-Homocysteine => L-Methionine. 5-Methyltetrahydrofolate + L-Homocysteine <=> Tetrahydrofolate + L-Methionine (R00946, EC 2.1.1.13). Catalysed by 5-methyltetrahydrofolate--homocysteine methyltransferase: metH (HKBT1_2242). Alternatively: 5-Methyltetrahydropteroyltri-L-glutamate + L-Homocysteine <=> Tetrahydropteroyltri-L-glutamate + L-Methionine (R04405, EC 2.1.1.14). Catalysed by 5-methyltetrahydropteroyltriglutamate--homocysteine methyltransferase: HKBT1_1200.

Reaction sequence 4
1. 5-Phospho-alpha-D-ribose 1-diphosphate => 1-(5-Phospho-D-ribosyl)-ATP. 1-(5-Phospho-D-ribosyl)-ATP + Diphosphate <=> ATP + 5-Phospho-alpha-D-ribose 1-diphosphate (R01071, EC 2.4.2.17). Catalysed by ATP phosphoribosyltransferase: hisG (HKBT1_2238).
2. 1-(5-Phospho-D-ribosyl)-ATP => Phosphoribosyl-AMP. 1-(5-Phospho-D-ribosyl)-ATP + H2O <=> Phosphoribosyl-AMP + Diphosphate (R04035, EC 3.6.1.31). Catalysed by phosphoribosyl-ATP pyrophosphohydrolase: hisE (HKBT1_2239).
3. Phosphoribosyl-AMP => 5-(5-Phospho-D-ribosylaminoformimino)-1-(5-phosphoribosyl)-imidazole-4-carboxamide. Phosphoribosyl-AMP + H2O <=> 5-(5-Phospho-D-ribosylaminoformimino)-1-(5-phosphoribosyl)-imidazole-4-carboxamide (R04037, EC 3.5.4.19). Catalysed by phosphoribosyl-AMP cyclohydrolase: hisI (HKBT1_1694).
4. 5-(5-Phospho-D-ribosylaminoformimino)-1-(5-phosphoribosyl)-imidazole-4-carboxamide <=> N-(5'-Phospho-D-1'-ribulosylformimino)-5-amino-1-(5''-phospho-D-ribosyl)-4-imidazolecarboxamide (R04640, EC 5.3.1.16). Catalysed by phosphoribosyl isomerase A: hisA (HKBT1_1691).
5. N-(5'-Phospho-D-1'-ribulosylformimino)-5-amino-1-(5''-phospho-D-ribosyl)-4-imidazolecarboxamide => D-erythro-1-(Imidazol-4-yl)glycerol 3-phosphate. N-(5'-Phospho-D-1'-ribulosylformimino)-5-amino-1-(5''-phospho-D-ribosyl)-4-imidazolecarboxamide + L-Glutamine <=> D-erythro-1-(Imidazol-4-yl)glycerol 3-phosphate + 1-(5'-Phosphoribosyl)-5-amino-4-imidazolecarboxamide + L-Glutamate (R04558, EC 4.3.2.10). Catalysed by imidazole glycerol-phosphate synthase subunit HisF: hisF (HKBT1_1693); imidazole glycerol-phosphate synthase subunit HisH: hisH (HKBT1_1690).
6. D-erythro-1-(Imidazol-4-yl)glycerol 3-phosphate => 3-(Imidazol-4-yl)-2-oxopropyl phosphate. D-erythro-1-(Imidazol-4-yl)glycerol 3-phosphate <=> 3-(Imidazol-4-yl)-2-oxopropyl phosphate + H2O (R03457, EC 4.2.1.19). Catalysed by imidazoleglycerol-phosphate dehydratase: hisB (HKBT1_1689).
7. 3-(Imidazol-4-yl)-2-oxopropyl phosphate => L-Histidinol phosphate. L-Histidinol phosphate + 2-Oxoglutarate <=> 3-(Imidazol-4-yl)-2-oxopropyl phosphate + L-Glutamate (R03243, EC 2.6.1.9). Catalysed by histidinol-phosphate aminotransferase: hisC1 (HKBT1_1688), cobC (HKBT1_2353), hisC2 (HKBT1_3983).
8. L-Histidinol phosphate => L-Histidinol. L-Histidinol phosphate + H2O <=> L-Histidinol + Orthophosphate (R03013, EC 3.1.3.15). Catalysed by histidinol-phosphatase: HKBT1_3301.
9. L-Histidinol => L-Histidinal. L-Histidinol + NAD+ <=> L-Histidinal + NADH + H+ (R03012, EC 1.1.1.23). Catalysed by histidinol dehydrogenase: hisD (HKBT1_1687).
10. L-Histidinal => L-Histidine. L-Histidinal + H2O + NAD+ <=> L-Histidine + NADH + H+ (R01163, EC 1.1.1.23). Catalysed by histidinol dehydrogenase: hisD.

Reaction sequence 5
1. Glycerone phosphate <=> D-Glyceraldehyde 3-phosphate. D-Glyceraldehyde 3-phosphate <=> Glycerone phosphate (R01015, EC 5.3.1.1). Catalysed by triosephosphate isomerase (TIM): tpiA (HKBT1_1527).
2. D-Glyceraldehyde 3-phosphate <=> 3-Phospho-D-glyceroyl phosphate. D-Glyceraldehyde 3-phosphate + Orthophosphate + NAD+ <=> 3-Phospho-D-glyceroyl phosphate + NADH + H+ (R01061, EC 1.2.1.12). Catalysed by glyceraldehyde 3-phosphate dehydrogenase (phosphorylating): gap (HKBT1_1525).
3. 3-Phospho-D-glyceroyl phosphate <=> 3-Phospho-D-glycerate. ATP + 3-Phospho-D-glycerate <=> ADP + 3-Phospho-D-glyceroyl phosphate (R01512, EC 2.7.2.3). Catalysed by phosphoglycerate kinase: pgk (HKBT1_1526).
4. 3-Phospho-D-glycerate <=> 2-Phospho-D-glycerate. 2-Phospho-D-glycerate <=> 3-Phospho-D-glycerate (R01518, EC 5.4.2.11). Catalysed by 2,3-bisphosphoglycerate-dependent phosphoglycerate mutase: gpm1 (HKBT1_0509).
5. 2-Phospho-D-glycerate <=> Phosphoenolpyruvate. 2-Phospho-D-glycerate <=> Phosphoenolpyruvate + H2O (R00658, EC 4.2.1.11). Catalysed by enolase 1/2/3: HKBT1_1075.
6. Phosphoenolpyruvate => Pyruvate. ATP + Pyruvate <=> ADP + Phosphoenolpyruvate (R00200, EC 2.7.1.40). Catalysed by pyruvate kinase: pykA (HKBT1_1706).

Reaction sequence 6
1. L-Glutamate => N-Acetyl-L-glutamate. Acetyl-CoA + L-Glutamate <=> CoA + N-Acetyl-L-glutamate (R00259, EC 2.3.1.1). Catalysed by amino-acid N-acetyltransferase: HKBT1_2891; glutamate N-acetyltransferase / amino-acid N-acetyltransferase: argJ (HKBT1_1743); N-acetylglutamate synthase: HKBT1_0445.
2. N-Acetyl-L-glutamate => N-Acetyl-L-glutamate 5-phosphate. ATP + N-Acetyl-L-glutamate <=> ADP + N-Acetyl-L-glutamate 5-phosphate (R02649, EC 2.7.2.8). Catalysed by acetylglutamate kinase: argB (HKBT1_1744).
3. N-Acetyl-L-glutamate 5-phosphate => N-Acetyl-L-glutamate 5-semialdehyde. N-Acetyl-L-glutamate 5-semialdehyde + Orthophosphate + NADP+ <=> N-Acetyl-L-glutamate 5-phosphate + NADPH + H+ (R03443, EC 1.2.1.38). Catalysed by N-acetyl-gamma-glutamyl-phosphate reductase: argC (HKBT1_1742).
4. N-Acetyl-L-glutamate 5-semialdehyde => N-Acetylornithine. N-Acetylornithine + 2-Oxoglutarate <=> N-Acetyl-L-glutamate 5-semialdehyde + L-Glutamate (R02283, EC 2.6.1.11). Catalysed by acetylornithine/N-succinyldiaminopimelate aminotransferase: argD.
5. N-Acetylornithine => L-Ornithine. N-Acetylornithine + L-Glutamate <=> L-Ornithine + N-Acetyl-L-glutamate (R02282, EC 2.3.1.35). Catalysed by glutamate N-acetyltransferase / amino-acid N-acetyltransferase: argJ.

Reaction sequence 7
1. D-Fructose 6-phosphate + D-Glyceraldehyde 3-phosphate <=> D-Erythrose 4-phosphate + D-Xylulose 5-phosphate (R01067, EC 2.2.1.1). Catalysed by transketolase: tkt (HKBT1_1541).
2. D-Erythrose 4-phosphate + D-Fructose 6-phosphate <=> Sedoheptulose 7-phosphate + D-Glyceraldehyde 3-phosphate. Sedoheptulose 7-phosphate + D-Glyceraldehyde 3-phosphate <=> D-Erythrose 4-phosphate + D-Fructose 6-phosphate (R08575, EC 2.2.1.2). Catalysed by transaldolase: tal (HKBT1_1540).
3. Sedoheptulose 7-phosphate + D-Glyceraldehyde 3-phosphate <=> D-Ribose 5-phosphate + D-Xylulose 5-phosphate (R01641, EC 2.2.1.1). Catalysed by transketolase: tkt.
4. D-Xylulose 5-phosphate <=> D-Ribulose 5-phosphate. D-Ribulose 5-phosphate <=> D-Xylulose 5-phosphate (R01529, EC 5.1.3.1). Catalysed by ribulose-phosphate 3-epimerase: rpe (HKBT1_1498).
5. D-Ribulose 5-phosphate <=> D-Ribose 5-phosphate. D-Ribose 5-phosphate <=> D-Ribulose 5-phosphate (R01056, EC 5.3.1.6). Catalysed by ribose 5-phosphate isomerase B: HKBT1_2603.

Reaction sequence 8
1. 3-Phospho-D-glycerate <=> 3-Phosphonooxypyruvate. 3-Phospho-D-glycerate + NAD+ <=> 3-Phosphonooxypyruvate + NADH + H+ (R01513, EC 1.1.1.95). Catalysed by D-3-phosphoglycerate dehydrogenase / 2-oxoglutarate reductase: serA2 (HKBT1_0764), serA1 (HKBT1_3146).
2. 3-Phosphonooxypyruvate <=> O-Phospho-L-serine. O-Phospho-L-serine + 2-Oxoglutarate <=> 3-Phosphonooxypyruvate + L-Glutamate (R04173, EC 2.6.1.52). Catalysed by phosphoserine aminotransferase: serC (HKBT1_0927).
3. O-Phospho-L-serine => L-Serine. O-Phospho-L-serine + H2O <=> L-Serine + Orthophosphate (R00582, EC 3.1.3.3). Catalysed by phosphoserine phosphatase: serB2 (HKBT1_3197).

Reaction sequence 9
1. Oxaloacetate + Acetyl-CoA => Citrate. Citrate + CoA <=> Acetyl-CoA + H2O + Oxaloacetate (R00351, EC 2.3.3.1, 2.3.3.5). Catalysed by citrate synthase: citA (HKBT1_0935), gltA2 (HKBT1_0942); 2-methylcitrate synthase: gltA1 (HKBT1_1198).
2. Citrate => Isocitrate. Citrate <=> cis-Aconitate + H2O (R01325, EC 4.2.1.3). Catalysed by aconitate hydratase A / 2-methylisocitrate dehydratase: acn (HKBT1_1572). Then: Isocitrate <=> cis-Aconitate + H2O (R01900, EC 4.2.1.3). Catalysed by aconitate hydratase A / 2-methylisocitrate dehydratase: acn. Alternatively: Citrate <=> Isocitrate (R01324, EC 4.2.1.3). Catalysed by aconitate hydratase A / 2-methylisocitrate dehydratase: acn.
3. Isocitrate => 2-Oxoglutarate. Isocitrate + NADP+ <=> Oxalosuccinate + NADPH + H+ (R01899, EC 1.1.1.42). Catalysed by isocitrate dehydrogenase: icd2 (HKBT1_0073), icd1 (HKBT1_3524). Then: Oxalosuccinate <=> 2-Oxoglutarate + CO2 (R00268, EC 1.1.1.42). Catalysed by isocitrate dehydrogenase: icd2, icd1. Alternatively: Isocitrate + NADP+ <=> 2-Oxoglutarate + CO2 + NADPH + H+ (R00267, EC 1.1.1.42). Catalysed by isocitrate dehydrogenase: icd2, icd1.

Reaction sequence 10
1. L-Glutamate => L-Glutamyl 5-phosphate. ATP + L-Glutamate <=> ADP + L-Glutamyl 5-phosphate (R00239, EC 2.7.2.11). Catalysed by glutamate 5-kinase: proB (HKBT1_2578).
2. L-Glutamyl 5-phosphate => L-Glutamate 5-semialdehyde. L-Glutamate 5-semialdehyde + Orthophosphate + NADP+ <=> L-Glutamyl 5-phosphate + NADPH + H+ (R03313, EC 1.2.1.41). Catalysed by glutamate-5-semialdehyde dehydrogenase: proA (HKBT1_2562).
3. L-Glutamate 5-semialdehyde => (S)-1-Pyrroline-5-carboxylate. L-Glutamate 5-semialdehyde <=> (S)-1-Pyrroline-5-carboxylate + H2O (R03314). Non-enzymatic.
4. (S)-1-Pyrroline-5-carboxylate => L-Proline. L-Proline + NADP+ <=> (S)-1-Pyrroline-5-carboxylate + NADPH + H+ (R01251, EC 1.5.1.2). Catalysed by pyrroline-5-carboxylate reductase: proC (HKBT1_0521).

Reaction sequence 11
1. Carbamoyl phosphate + L-Ornithine => L-Citrulline. Carbamoyl phosphate + L-Ornithine <=> Orthophosphate + L-Citrulline (R01398, EC 2.1.3.3). Catalysed by ornithine carbamoyltransferase: argF (HKBT1_1746).
2. L-Citrulline + L-Aspartate => N-(L-Arginino)succinate. ATP + L-Citrulline + L-Aspartate <=> AMP + Diphosphate + N-(L-Arginino)succinate (R01954, EC 6.3.4.5). Catalysed by argininosuccinate synthase: argG (HKBT1_1748).
3. N-(L-Arginino)succinate => L-Arginine + Fumarate. N-(L-Arginino)succinate <=> Fumarate + L-Arginine (R01086, EC 4.3.2.1). Catalysed by argininosuccinate lyase: argH (HKBT1_1749).

Reaction sequence 12
1. L-Serine => O-Acetyl-L-serine. L-Serine + Acetyl-CoA <=> O-Acetyl-L-serine + CoA (R00586, EC 2.3.1.30). Catalysed by serine O-acetyltransferase: cysE (HKBT1_2463).
2. O-Acetyl-L-serine + Hydrogen sulfide => L-Cysteine. O-Acetyl-L-serine + Hydrogen sulfide <=> L-Cysteine + Acetate (R00897, EC 2.5.1.47). Catalysed by cysteine synthase: cysK1 (HKBT1_2462), HKBT1_3889.

Reaction sequence 13 (genes listed for only part of it)
1. Phosphoenolpyruvate + D-Erythrose 4-phosphate => 2-Dehydro-3-deoxy-D-arabino-heptonate 7-phosphate. Phosphoenolpyruvate + D-Erythrose 4-phosphate + H2O <=> 2-Dehydro-3-deoxy-D-arabino-heptonate 7-phosphate + Orthophosphate (R01826, EC 2.5.1.54). Catalysed by 3-deoxy-7-phosphoheptulonate synthase: aroG (HKBT1_2296).
2. 2-Dehydro-3-deoxy-D-arabino-heptonate 7-phosphate => 3-Dehydroquinate. 2-Dehydro-3-deoxy-D-arabino-heptonate 7-phosphate <=> 3-Dehydroquinate + Orthophosphate (R03083, EC 4.2.3.4). Catalysed by 3-dehydroquinate synthase: aroB (HKBT1_2680).
3. 3-Dehydroquinate => 3-Dehydroshikimate. 3-Dehydroquinate <=> 3-Dehydroshikimate + H2O (R03084, EC 4.2.1.10). Catalysed by 3-dehydroquinate dehydratase II: aroD (HKBT1_2679).
4. 3-Dehydroshikimate => Shikimate. Reaction R02413. No gene is listed for this step.
5. Shikimate => Shikimate 3-phosphate. ATP + Shikimate <=> ADP + Shikimate 3-phosphate (R02412, EC 2.7.1.71). Catalysed by shikimate kinase: aroK (HKBT1_2681).
6. Shikimate 3-phosphate => 5-O-(1-Carboxyvinyl)-3-phosphoshikimate. Phosphoenolpyruvate + Shikimate 3-phosphate <=> Orthophosphate + 5-O-(1-Carboxyvinyl)-3-phosphoshikimate (R03460, EC 2.5.1.19). Catalysed by 3-phosphoshikimate 1-carboxyvinyltransferase: aroA (HKBT1_3404).
7. 5-O-(1-Carboxyvinyl)-3-phosphoshikimate => Chorismate. 5-O-(1-Carboxyvinyl)-3-phosphoshikimate <=> Chorismate + Orthophosphate (R01714, EC 4.2.3.5). Catalysed by chorismate synthase: aroF (HKBT1_2682).

Reaction sequence 14
1. Chorismate => Anthranilate. Chorismate + Ammonia <=> Anthranilate + Pyruvate + H2O (R00985, EC 4.1.3.27). Catalysed by anthranilate synthase component I: trpE (HKBT1_1697). Alternatively: Chorismate + L-Glutamine <=> Anthranilate + Pyruvate + L-Glutamate (R00986, EC 4.1.3.27). Catalysed by anthranilate synthase component I: trpE.
2. Anthranilate => N-(5-Phospho-D-ribosyl)anthranilate. N-(5-Phospho-D-ribosyl)anthranilate + Diphosphate <=> Anthranilate + 5-Phospho-alpha-D-ribose 1-diphosphate (R01073, EC 2.4.2.18). Catalysed by anthranilate phosphoribosyltransferase: trpD (HKBT1_2312).
3. N-(5-Phospho-D-ribosyl)anthranilate <=> 1-(2-Carboxyphenylamino)-1-deoxy-D-ribulose 5-phosphate (R03509, EC 5.3.1.24). Catalysed by phosphoribosyl isomerase A: hisA.
4. 1-(2-Carboxyphenylamino)-1-deoxy-D-ribulose 5-phosphate => Indoleglycerol phosphate. 1-(2-Carboxyphenylamino)-1-deoxy-D-ribulose 5-phosphate <=> Indoleglycerol phosphate + CO2 + H2O (R03508, EC 4.1.1.48). Catalysed by indole-3-glycerol phosphate synthase: trpC (HKBT1_1699).
5. Indoleglycerol phosphate => L-Tryptophan. L-Serine + Indoleglycerol phosphate <=> L-Tryptophan + D-Glyceraldehyde 3-phosphate + H2O (R02722, EC 4.2.1.20). Catalysed by tryptophan synthase alpha chain: trpA (HKBT1_1701); tryptophan synthase beta chain: trpB (HKBT1_1700).

Reaction sequence 15
1. Chorismate <=> Prephenate (R01715, EC 5.4.99.5). Catalysed by chorismate mutase: HKBT1_0998, HKBT1_1974.
2. Prephenate => Phenylpyruvate. Prephenate <=> Phenylpyruvate + H2O + CO2 (R01373, EC 4.2.1.51). Catalysed by prephenate dehydratase: pheA (HKBT1_4050).
3. Phenylpyruvate => L-Phenylalanine. L-Phenylalanine + 2-Oxoglutarate <=> Phenylpyruvate + L-Glutamate (R00694, EC 2.6.1.9). Catalysed by histidinol-phosphate aminotransferase: hisC1, cobC, hisC2.

Reaction sequence 16
1. Chorismate => Prephenate. Reaction R01715 (HKBT1_0998, HKBT1_1974), as in step 1 of reaction sequence 15.
2. Prephenate => 3-(4-Hydroxyphenyl)pyruvate. Prephenate + NAD+ <=> 3-(4-Hydroxyphenyl)pyruvate + CO2 + NADH + H+ (R01728, EC 1.3.1.12). Catalysed by prephenate dehydrogenase: tyrA (HKBT1_3963).
3. 3-(4-Hydroxyphenyl)pyruvate => L-Tyrosine. L-Tyrosine + 2-Oxoglutarate <=> 3-(4-Hydroxyphenyl)pyruvate + L-Glutamate (R00734, EC 2.6.1.9). Catalysed by histidinol-phosphate aminotransferase: hisC1, cobC, hisC2.

Reaction sequence 17 (genes listed for only part of it)
1. Pyruvate => (R)-2-Methylmalate. Reaction R07399. No gene is listed for this step.
2. (R)-2-Methylmalate => 2-Methylmaleate. (R)-2-Methylmalate <=> 2-Methylmaleate + H2O (R03896, EC 4.2.1.35). Catalysed by 3-isopropylmalate/(R)-2-methylmalate dehydratase large subunit: leuC (HKBT1_3138); 3-isopropylmalate/(R)-2-methylmalate dehydratase small subunit: leuD (HKBT1_3137).
3. 2-Methylmaleate => D-erythro-3-Methylmalate. 2-Methylmaleate + H2O <=> D-erythro-3-Methylmalate (R03898, EC 4.2.1.35). Catalysed by 3-isopropylmalate/(R)-2-methylmalate dehydratase large subunit: leuC; 3-isopropylmalate/(R)-2-methylmalate dehydratase small subunit: leuD.
4. D-erythro-3-Methylmalate => 2-Oxobutanoate. 2-Oxobutanoate + CO2 + NADH + H+ <=> D-erythro-3-Methylmalate + NAD+ (R00994, EC 1.1.1.85). Catalysed by 3-isopropylmalate dehydrogenase: leuB (HKBT1_3145).

Reaction sequence 18 (genes listed for only part of it)
1. D-Ribulose 5-phosphate + Formaldehyde <=> D-arabino-Hex-3-ulose 6-phosphate. Reaction R05338. No gene is listed for this step.
2. D-arabino-Hex-3-ulose 6-phosphate <=> D-Fructose 6-phosphate. Reaction R05339. No gene is listed for this step.
3. D-Fructose 6-phosphate <=> D-Fructose 1,6-bisphosphate. ATP + D-Fructose 6-phosphate <=> ADP + D-Fructose 1,6-bisphosphate (R00756, EC 2.7.1.11). Catalysed by 6-phosphofructokinase 2: pfkB (HKBT1_2143); ATP-dependent phosphofructokinase / diphosphate-dependent phosphofructokinase: pfkA (HKBT1_3162).
4. D-Fructose 1,6-bisphosphate <=> D-Glyceraldehyde 3-phosphate. D-Fructose 1,6-bisphosphate <=> Glycerone phosphate + D-Glyceraldehyde 3-phosphate (R01068, EC 4.1.2.13). Catalysed by fructose-bisphosphate aldolase, class II: fba (HKBT1_0379).

Further reactions
  L-Threonine => 2-Oxobutanoate. L-Threonine <=> 2-Oxobutanoate + Ammonia (R00996, EC 4.3.1.19). Catalysed by threonine dehydratase: ilvA (HKBT1_1662).
  L-Methionine => S-Adenosyl-L-methionine. Orthophosphate + Diphosphate + S-Adenosyl-L-methionine <=> ATP + L-Methionine + H2O (R00177, EC 2.5.1.6). Catalysed by S-adenosylmethionine synthetase: metK (HKBT1_1482).
  S-Adenosyl-L-homocysteine => S-Ribosyl-L-homocysteine. S-Adenosyl-L-homocysteine + H2O <=> S-Ribosyl-L-homocysteine + Adenine (R00194, EC 3.2.2.9). Catalysed by adenosylhomocysteine nucleosidase: HKBT1_0097.
  O-Phospho-L-homoserine => L-Threonine. O-Phospho-L-homoserine + H2O <=> L-Threonine + Orthophosphate (R01466, EC 4.2.3.1). Catalysed by threonine synthase: thrC (HKBT1_1375).
  L-Arogenate => L-Phenylalanine. L-Arogenate <=> L-Phenylalanine + H2O + CO2 (R00691, EC 4.2.1.51). Catalysed by prephenate dehydratase: pheA.
  L-Serine + L-Homocysteine => L-Cystathionine. L-Serine + L-Homocysteine <=> L-Cystathionine + H2O (R01290, EC 4.2.1.22). Catalysed by cystathionine beta-synthase: cbs (HKBT1_1138).
  D-Ribose 5-phosphate => 5-Phospho-alpha-D-ribose 1-diphosphate. ATP + D-Ribose 5-phosphate <=> AMP + 5-Phospho-alpha-D-ribose 1-diphosphate (R01049, EC 2.7.6.1). Catalysed by ribose-phosphate pyrophosphokinase: prsA (HKBT1_1069).
  Pyruvate => Oxaloacetate. ATP + Pyruvate + HCO3- <=> ADP + Orthophosphate + Oxaloacetate (R00344, EC 6.4.1.1). Catalysed by pyruvate carboxylase: pca (HKBT1_3116).
  3-Methyl-2-oxobutanoic acid => alpha-Isopropylmalate. alpha-Isopropylmalate + CoA <=> Acetyl-CoA + 3-Methyl-2-oxobutanoic acid + H2O (R01213, EC 2.3.3.13). Catalysed by 2-isopropylmalate synthase: leuA (HKBT1_3916).
  alpha-Isopropylmalate => (2R,3S)-3-Isopropylmalate. (2R,3S)-3-Isopropylmalate <=> alpha-Isopropylmalate (R10170, EC 4.2.1.33). Catalysed by 3-isopropylmalate/(R)-2-methylmalate dehydratase large subunit: leuC; 3-isopropylmalate/(R)-2-methylmalate dehydratase small subunit: leuD.
  (2R,3S)-3-Isopropylmalate => 4-Methyl-2-oxopentanoate. (2R,3S)-3-Isopropylmalate + NAD+ <=> 4-Methyl-2-oxopentanoate + CO2 + NADH + H+ (R10052, EC 1.1.1.85). Catalysed by 3-isopropylmalate dehydrogenase: leuB.
  L-Aspartate => L-Asparagine. ATP + L-Aspartate + L-Glutamine + H2O <=> AMP + Diphosphate + L-Asparagine + L-Glutamate (R00578, EC 6.3.5.4). Catalysed by asparagine synthase (glutamine-hydrolysing): asnB (HKBT1_2321).
  L-Glutamate => L-Glutamine. ATP + L-Glutamate + Ammonia <=> ADP + Orthophosphate + L-Glutamine (R00253, EC 6.3.1.2). Catalysed by glutamine synthetase: glnA3 (HKBT1_1967), glnA1 (HKBT1_2341), glnA2 (HKBT1_2343), glnA4 (HKBT1_3005).
  L-Glutamine => L-Glutamate. 2 L-Glutamate + NADP+ <=> L-Glutamine + 2-Oxoglutarate + NADPH + H+ (R00114, EC 1.4.1.13). Catalysed by glutamate synthase (NADPH) large chain: gltB (HKBT1_4074); glutamate synthase (NADPH) small chain: gltD (HKBT1_4073).
  Glycine <=> L-Serine. 5,10-Methylenetetrahydrofolate + Glycine + H2O <=> Tetrahydrofolate + L-Serine (R00945, EC 2.1.2.1). Catalysed by glycine hydroxymethyltransferase: glyA2 (HKBT1_0077), glyA (HKBT1_1158).
  L-Serine => Pyruvate. L-Serine <=> Pyruvate + Ammonia (R00220, EC 4.3.1.17, 4.3.1.19). Catalysed by L-serine dehydratase: sdaA (HKBT1_0076); threonine dehydratase: ilvA.
  2-Oxoglutarate <=> L-Glutamate. L-Alanine + 2-Oxoglutarate <=> Pyruvate + L-Glutamate (R00258, EC 2.6.1.2). Catalysed by alanine-synthesizing transaminase: aspC (HKBT1_0353).
  (S)-1-Pyrroline-5-carboxylate => L-Proline. L-Proline + NAD+ <=> (S)-1-Pyrroline-5-carboxylate + NADH + H+ (R01248, EC 1.5.1.2). Catalysed by pyrroline-5-carboxylate reductase: proC.
  O-Phospho-L-serine => L-Cysteine. O-Phospho-L-serine + Hydrogen sulfide <=> L-Cysteine + Orthophosphate (R07274, EC 2.5.1.47). Catalysed by cysteine synthase: cysK1, HKBT1_3889.
  L-Histidinol => L-Histidine. L-Histidinol + 2 NAD+ + H2O <=> L-Histidine + 2 NADH + 2 H+ (R01158, EC 1.1.1.23). Catalysed by histidinol dehydrogenase: hisD.
  L-Leucine <=> 4-Methyl-2-oxopentanoate. L-Leucine + 2-Oxoglutarate <=> 4-Methyl-2-oxopentanoate + L-Glutamate (R01090, EC 2.6.1.42). Catalysed by branched-chain amino acid aminotransferase: ilvE.

This pathway is Biosynthesis of amino acids - Mycobacterium tuberculosis BT1.
KEGG pathway mtut01230
Class: Pathway map

This map presents a modular architecture of the biosynthesis pathways of twenty amino acids, which may be viewed as consisting of the core part and its extensions. The core part is the KEGG module for conversion of three-carbon compounds from glyceraldehyde-3P to pyruvate, together with the pathways around serine and glycine. This KEGG module is the most conserved one in the KEGG MODULE database and is found in almost all the completely sequenced genomes. The extensions are the pathways containing the reaction modules RM001, RM033, RM032, and RM002 for biosynthesis of branched-chain amino acids (left) and basic amino acids (bottom), and the pathways for biosynthesis of histidine and aromatic amino acids (top right). It is interesting to note that the so-called essential amino acids that cannot be synthesized in human and other organisms generally appear in these extensions. Furthermore, the bottom extension of basic amino acids appears to be most divergent containing multiple pathways for lysine biosynthesis and multiple gene sets for arginine biosynthesis.

Modules complete in this genome
  Valine/isoleucine biosynthesis, pyruvate => valine / 2-oxobutanoate => isoleucine (M00019)
  Serine biosynthesis, glycerate-3P => serine (M00020)
  Cysteine biosynthesis, serine => cysteine (M00021)
  Histidine biosynthesis, PRPP => histidine (M00026)
  Ornithine biosynthesis, glutamate => ornithine (M00028)
  Citrate cycle, first carbon oxidation, oxaloacetate => 2-oxoglutarate (M00010)
  Glycolysis, core module involving three-carbon compounds (M00002)
  PRPP biosynthesis, ribose-5P => PRPP (M00005)
  Pentose phosphate pathway, non-oxidative phase, fructose-6P => ribose-5P (M00007)
  Proline biosynthesis, glutamate => proline (M00015)
  Lysine biosynthesis, succinyl-DAP pathway, aspartate => lysine (M00016)
  Methionine biosynthesis, aspartate => homoserine => methionine (M00017)
  Threonine biosynthesis, aspartate => homoserine => threonine (M00018)
  Isoleucine biosynthesis, threonine => 2-oxobutanoate => isoleucine (M00570)
  Leucine biosynthesis, 2-oxoisovalerate => 2-oxoisocaproate (M00432)
  Arginine biosynthesis, ornithine => arginine (M00844)
